A KEGG organism pathway
Organism: Parasynechococcus marenigrum (Prokaryotes > Bacteria > Cyanobacteriota > Parasynechococcus)
Derived from the reference map by orthology, which does not show that the pathway is active here.

Reaction sequence 1
1. Acetyl-[acyl-carrier protein] + Malonyl-[acyl-carrier protein] => Acetoacetyl-[acp]. Acetyl-[acyl-carrier protein] + Malonyl-[acyl-carrier protein] <=> Acetoacetyl-[acp] + CO2 + Acyl-carrier protein (R04355, EC 2.3.1.179). Catalysed by 3-oxoacyl-[acyl-carrier-protein] synthase II: fabF (SYNW0142), fabB (SYNW0401).
2. Acetoacetyl-[acp] => (3R)-3-Hydroxybutanoyl-[acyl-carrier protein]. (3R)-3-Hydroxybutanoyl-[acyl-carrier protein] + NADP+ <=> Acetoacetyl-[acp] + NADPH + H+ (R04533, EC 1.1.1.100). Catalysed by 3-oxoacyl-[acyl-carrier protein] reductase: fabG (SYNW1852).
3. (3R)-3-Hydroxybutanoyl-[acyl-carrier protein] => But-2-enoyl-[acyl-carrier protein]. (3R)-3-Hydroxybutanoyl-[acyl-carrier protein] <=> But-2-enoyl-[acyl-carrier protein] + H2O (R04428, EC 4.2.1.59). Catalysed by 3-hydroxyacyl-[acyl-carrier-protein] dehydratase: fabZ (SYNW0557).
4. But-2-enoyl-[acyl-carrier protein] => Butyryl-[acp]. Butyryl-[acp] + NAD+ <=> But-2-enoyl-[acyl-carrier protein] + NADH + H+ (R04429, EC 1.3.1.9). Catalysed by enoyl-[acyl-carrier protein] reductase I: fabI (SYNW0225). Alternatively: Butyryl-[acp] + NADP+ <=> But-2-enoyl-[acyl-carrier protein] + NADPH + H+ (R04430, EC 1.3.1.10). Catalysed by enoyl-[acyl-carrier protein] reductase I: fabI.
5. Butyryl-[acp] + Malonyl-[acyl-carrier protein] => 3-Oxohexanoyl-[acp]. Butyryl-[acp] + Malonyl-[acyl-carrier protein] <=> 3-Oxohexanoyl-[acp] + CO2 + Acyl-carrier protein (R04952, EC 2.3.1.179). Catalysed by 3-oxoacyl-[acyl-carrier-protein] synthase II: fabF, fabB.
6. 3-Oxohexanoyl-[acp] => (3R)-3-Hydroxyhexanoyl-[acyl-carrier protein]. (3R)-3-Hydroxyhexanoyl-[acyl-carrier protein] + NADP+ <=> 3-Oxohexanoyl-[acp] + NADPH + H+ (R04953, EC 1.1.1.100). Catalysed by 3-oxoacyl-[acyl-carrier protein] reductase: fabG.
7. (3R)-3-Hydroxyhexanoyl-[acyl-carrier protein] => trans-Hex-2-enoyl-[acp]. (3R)-3-Hydroxyhexanoyl-[acyl-carrier protein] <=> trans-Hex-2-enoyl-[acp] + H2O (R04954, EC 4.2.1.59). Catalysed by 3-hydroxyacyl-[acyl-carrier-protein] dehydratase: fabZ.
8. trans-Hex-2-enoyl-[acp] => Hexanoyl-[acp]. Hexanoyl-[acp] + NAD+ <=> trans-Hex-2-enoyl-[acp] + NADH + H+ (R04955, EC 1.3.1.9). Catalysed by enoyl-[acyl-carrier protein] reductase I: fabI. Alternatively: Hexanoyl-[acp] + NADP+ <=> trans-Hex-2-enoyl-[acp] + NADPH + H+ (R04956, EC 1.3.1.10). Catalysed by enoyl-[acyl-carrier protein] reductase I: fabI.
9. Hexanoyl-[acp] + Malonyl-[acyl-carrier protein] => 3-Oxooctanoyl-[acp]. Hexanoyl-[acp] + Malonyl-[acyl-carrier protein] <=> 3-Oxooctanoyl-[acp] + CO2 + Acyl-carrier protein (R04957, EC 2.3.1.179). Catalysed by 3-oxoacyl-[acyl-carrier-protein] synthase II: fabF, fabB.
10. 3-Oxooctanoyl-[acp] => (3R)-3-Hydroxyoctanoyl-[acyl-carrier protein]. (3R)-3-Hydroxyoctanoyl-[acyl-carrier protein] + NADP+ <=> 3-Oxooctanoyl-[acp] + NADPH + H+ (R04536, EC 1.1.1.100). Catalysed by 3-oxoacyl-[acyl-carrier protein] reductase: fabG.
11. (3R)-3-Hydroxyoctanoyl-[acyl-carrier protein] => trans-Oct-2-enoyl-[acp]. (3R)-3-Hydroxyoctanoyl-[acyl-carrier protein] <=> trans-Oct-2-enoyl-[acp] + H2O (R04537, EC 4.2.1.59). Catalysed by 3-hydroxyacyl-[acyl-carrier-protein] dehydratase: fabZ.
12. trans-Oct-2-enoyl-[acp] => Octanoyl-[acp]. Octanoyl-[acp] + NAD+ <=> trans-Oct-2-enoyl-[acp] + NADH + H+ (R04958, EC 1.3.1.9). Catalysed by enoyl-[acyl-carrier protein] reductase I: fabI. Alternatively: Octanoyl-[acp] + NADP+ <=> trans-Oct-2-enoyl-[acp] + NADPH + H+ (R04959, EC 1.3.1.10). Catalysed by enoyl-[acyl-carrier protein] reductase I: fabI.
13. Octanoyl-[acp] + Malonyl-[acyl-carrier protein] => 3-Oxodecanoyl-[acp]. Octanoyl-[acp] + Malonyl-[acyl-carrier protein] <=> 3-Oxodecanoyl-[acp] + CO2 + Acyl-carrier protein (R04960, EC 2.3.1.179). Catalysed by 3-oxoacyl-[acyl-carrier-protein] synthase II: fabF, fabB.
14. 3-Oxodecanoyl-[acp] => (3R)-3-Hydroxydecanoyl-[acyl-carrier protein]. (3R)-3-Hydroxydecanoyl-[acyl-carrier protein] + NADP+ <=> 3-Oxodecanoyl-[acp] + NADPH (R04534, EC 1.1.1.100). Catalysed by 3-oxoacyl-[acyl-carrier protein] reductase: fabG.
15. (3R)-3-Hydroxydecanoyl-[acyl-carrier protein] => trans-Dec-2-enoyl-[acp]. (3R)-3-Hydroxydecanoyl-[acyl-carrier protein] <=> trans-Dec-2-enoyl-[acp] + H2O (R04535, EC 4.2.1.59). Catalysed by 3-hydroxyacyl-[acyl-carrier-protein] dehydratase: fabZ.
16. trans-Dec-2-enoyl-[acp] => Decanoyl-[acp]. Decanoyl-[acp] + NAD+ <=> trans-Dec-2-enoyl-[acp] + NADH + H+ (R04961, EC 1.3.1.9). Catalysed by enoyl-[acyl-carrier protein] reductase I: fabI. Alternatively: Decanoyl-[acp] + NADP+ <=> trans-Dec-2-enoyl-[acp] + NADPH + H+ (R04962, EC 1.3.1.10). Catalysed by enoyl-[acyl-carrier protein] reductase I: fabI.
17. Decanoyl-[acp] + Malonyl-[acyl-carrier protein] => 3-Oxododecanoyl-[acp]. Decanoyl-[acp] + Malonyl-[acyl-carrier protein] <=> 3-Oxododecanoyl-[acp] + CO2 + Acyl-carrier protein (R04963, EC 2.3.1.179). Catalysed by 3-oxoacyl-[acyl-carrier-protein] synthase II: fabF, fabB.
18. 3-Oxododecanoyl-[acp] => (3R)-3-Hydroxydodecanoyl-[acyl-carrier protein]. (3R)-3-Hydroxydodecanoyl-[acyl-carrier protein] + NADP+ <=> 3-Oxododecanoyl-[acp] + NADPH + H+ (R04964, EC 1.1.1.100). Catalysed by 3-oxoacyl-[acyl-carrier protein] reductase: fabG.
19. (3R)-3-Hydroxydodecanoyl-[acyl-carrier protein] => trans-Dodec-2-enoyl-[acp]. (3R)-3-Hydroxydodecanoyl-[acyl-carrier protein] <=> trans-Dodec-2-enoyl-[acp] + H2O (R04965, EC 4.2.1.59). Catalysed by 3-hydroxyacyl-[acyl-carrier-protein] dehydratase: fabZ.
20. trans-Dodec-2-enoyl-[acp] => Dodecanoyl-[acyl-carrier protein]. Dodecanoyl-[acyl-carrier protein] + NAD+ <=> trans-Dodec-2-enoyl-[acp] + NADH + H+ (R04724, EC 1.3.1.9). Catalysed by enoyl-[acyl-carrier protein] reductase I: fabI. Alternatively: Dodecanoyl-[acyl-carrier protein] + NADP+ <=> trans-Dodec-2-enoyl-[acp] + NADPH + H+ (R04725, EC 1.3.1.10). Catalysed by enoyl-[acyl-carrier protein] reductase I: fabI.
21. Dodecanoyl-[acyl-carrier protein] + Malonyl-[acyl-carrier protein] => 3-Oxotetradecanoyl-[acp]. Dodecanoyl-[acyl-carrier protein] + Malonyl-[acyl-carrier protein] <=> 3-Oxotetradecanoyl-[acp] + CO2 + Acyl-carrier protein (R04726, EC 2.3.1.179). Catalysed by 3-oxoacyl-[acyl-carrier-protein] synthase II: fabF, fabB.
22. 3-Oxotetradecanoyl-[acp] => (3R)-3-Hydroxytetradecanoyl-[acyl-carrier protein]. (3R)-3-Hydroxytetradecanoyl-[acyl-carrier protein] + NADP+ <=> 3-Oxotetradecanoyl-[acp] + NADPH + H+ (R04566, EC 1.1.1.100). Catalysed by 3-oxoacyl-[acyl-carrier protein] reductase: fabG.
23. (3R)-3-Hydroxytetradecanoyl-[acyl-carrier protein] => trans-Tetradec-2-enoyl-[acp]. (3R)-3-Hydroxytetradecanoyl-[acyl-carrier protein] <=> trans-Tetradec-2-enoyl-[acp] + H2O (R04568, EC 4.2.1.59). Catalysed by 3-hydroxyacyl-[acyl-carrier-protein] dehydratase: fabZ.
24. trans-Tetradec-2-enoyl-[acp] => Tetradecanoyl-[acp]. Tetradecanoyl-[acp] + NAD+ <=> trans-Tetradec-2-enoyl-[acp] + NADH + H+ (R04966, EC 1.3.1.9). Catalysed by enoyl-[acyl-carrier protein] reductase I: fabI. Alternatively: Tetradecanoyl-[acp] + NADP+ <=> trans-Tetradec-2-enoyl-[acp] + NADPH + H+ (R04967, EC 1.3.1.10). Catalysed by enoyl-[acyl-carrier protein] reductase I: fabI.
25. Tetradecanoyl-[acp] + Malonyl-[acyl-carrier protein] => 3-Oxohexadecanoyl-[acp]. Tetradecanoyl-[acp] + Malonyl-[acyl-carrier protein] <=> 3-Oxohexadecanoyl-[acp] + CO2 + Acyl-carrier protein (R04968, EC 2.3.1.179). Catalysed by 3-oxoacyl-[acyl-carrier-protein] synthase II: fabF, fabB.
26. 3-Oxohexadecanoyl-[acp] => (3R)-3-Hydroxypalmitoyl-[acyl-carrier protein]. (3R)-3-Hydroxypalmitoyl-[acyl-carrier protein] + NADP+ <=> 3-Oxohexadecanoyl-[acp] + NADPH + H+ (R04543, EC 1.1.1.100). Catalysed by 3-oxoacyl-[acyl-carrier protein] reductase: fabG.
27. (3R)-3-Hydroxypalmitoyl-[acyl-carrier protein] => trans-Hexadec-2-enoyl-[acp]. (3R)-3-Hydroxypalmitoyl-[acyl-carrier protein] <=> trans-Hexadec-2-enoyl-[acp] + H2O (R04544, EC 4.2.1.59). Catalysed by 3-hydroxyacyl-[acyl-carrier-protein] dehydratase: fabZ.
28. trans-Hexadec-2-enoyl-[acp] => Hexadecanoyl-[acp]. Hexadecanoyl-[acp] + NAD+ <=> trans-Hexadec-2-enoyl-[acp] + NADH + H+ (R04969, EC 1.3.1.9). Catalysed by enoyl-[acyl-carrier protein] reductase I: fabI. Alternatively: Hexadecanoyl-[acp] + NADP+ <=> trans-Hexadec-2-enoyl-[acp] + NADPH + H+ (R04970, EC 1.3.1.10). Catalysed by enoyl-[acyl-carrier protein] reductase I: fabI.

Reaction sequence 2 (genes listed for only part of it)
1. Acetyl-CoA => Malonyl-CoA. ATP + Acetyl-CoA + HCO3- <=> ADP + Orthophosphate + Malonyl-CoA (R00742, EC 6.4.1.2). Catalysed by acetyl-CoA carboxylase, biotin carboxylase subunit: accC (SYNW0336); acetyl-CoA carboxylase carboxyl transferase subunit alpha: accA (SYNW1736); acetyl-CoA carboxylase carboxyl transferase subunit beta: accD (SYNW0788); acetyl-CoA carboxylase biotin carboxyl carrier protein: accB (SYNW0034).
2. Malonyl-CoA => Malonyl-[acyl-carrier protein]. Malonyl-CoA + Acyl-carrier protein <=> CoA + Malonyl-[acyl-carrier protein] (R01626, EC 2.3.1.39). Catalysed by [acyl-carrier-protein] S-malonyltransferase: fabD (SYNW2249).
3. From the substrate of step 1: Acetyl-CoA => Acetyl-[acyl-carrier protein]. Reaction R01624. No gene is listed for this step.
4. Acetyl-[acyl-carrier protein] + Malonyl-[acyl-carrier protein] => Acetoacetyl-[acp]. Reaction R04355 (fabF, fabB), as in step 1 of reaction sequence 1.
* Alternative to steps 3-4: Acetyl-CoA + Malonyl-[acyl-carrier protein] => Acetoacetyl-[acp]. Acetyl-CoA + Malonyl-[acyl-carrier protein] <=> Acetoacetyl-[acp] + CoA + CO2 (R10707, EC 2.3.1.180). Catalysed by 3-oxoacyl-[acyl-carrier-protein] synthase III: fabH (SYNW2248).

Further reactions
* Hexadecanoic acid => Palmitoyl-CoA. ATP + Hexadecanoic acid + CoA <=> AMP + Palmitoyl-CoA + Diphosphate (R01280, EC 6.2.1.3). Catalysed by long-chain-fatty-acid---CoA ligase: fadD (SYNW0669).
* Hexadecanoyl-[acp] => 3-Oxostearoyl-[acp]. Hexadecanoyl-[acp] + Malonyl-[acyl-carrier protein] <=> 3-Oxostearoyl-[acp] + Acyl-carrier protein + CO2 (R07762, EC 2.3.1.179). Catalysed by 3-oxoacyl-[acyl-carrier-protein] synthase II: fabF, fabB.
* 3-Oxostearoyl-[acp] => (3R)-3-Hydroxyoctadecanoyl-[acyl-carrier protein]. 3-Oxostearoyl-[acp] + NADPH + H+ <=> (3R)-3-Hydroxyoctadecanoyl-[acyl-carrier protein] + NADP+ (R07763, EC 1.1.1.100). Catalysed by 3-oxoacyl-[acyl-carrier protein] reductase: fabG.
* (3R)-3-Hydroxyoctadecanoyl-[acyl-carrier protein] => (2E)-Octadecenoyl-[acp]. (3R)-3-Hydroxyoctadecanoyl-[acyl-carrier protein] <=> (2E)-Octadecenoyl-[acp] + H2O (R07764, EC 2.3.1.-, 4.2.1.-). Catalysed by 3-hydroxyacyl-[acyl-carrier-protein] dehydratase: fabZ.
* (2E)-Octadecenoyl-[acp] => Octadecanoyl-[acyl-carrier protein]. (2E)-Octadecenoyl-[acp] + NADH + H+ <=> Octadecanoyl-[acyl-carrier protein] + NAD+ (R07765, EC 1.3.1.9). Catalysed by enoyl-[acyl-carrier protein] reductase I: fabI.

The pathway described above: Fatty acid metabolism - Parasynechococcus marenigrum
KEGG pathway syw01212
Class: Pathway map

Modules complete in this genome
* beta-Oxidation, acyl-CoA synthesis (M00086)
* Fatty acid biosynthesis, initiation (M00082)
* Fatty acid biosynthesis, elongation (M00083)
